A KEGG organism pathway
Organism: Rhodococcus sp. BH4 (Prokaryotes > Bacteria > Actinomycetota > Rhodococcus)
Genes are placed on KEGG's reference pathway by orthology. The organism may not use every step.
Only part of this genome's gene assignments is listed here.

Reactions
- Dolichyl phosphate D-mannose + [Protein]-L-serine => (Man)1 (Ser/Thr)1. Dolichyl phosphate D-mannose + [Protein]-L-serine <=> Dolichyl phosphate + G13027 (R07620, EC 2.4.1.109). Catalysed by dolichyl-phosphate-mannose-protein mannosyltransferase: A0W34_20955.

Name of this pathway: Mannose type O-glycan biosynthesis - Rhodococcus sp. BH4
KEGG pathway rhbh00515
Class: Metabolism > Glycan biosynthesis and metabolism
